Pathway: Metabolic pathways - Myotis daubentonii (Daubenton's bat) (part 7 of 13)
KEGG pathway mdt01100
Organism: Myotis daubentonii (Daubenton's bat) (Eukaryotes > Animals > Mammals > Chiroptera)
Genes are placed on KEGG's reference pathway by orthology. The organism may not use every step.

Further reactions:
  L-Glutamate 5-semialdehyde <=> L-Glutamate. L-Glutamate 5-semialdehyde + NADP+ + H2O <=> L-Glutamate + NADPH + H+ (R13148, EC 1.2.1.88). Catalysed by 1-pyrroline-5-carboxylate dehydrogenase: ALDH4A1 (132231611).
  D-Mannose 6-phosphate <=> 3-Deoxy-D-glycero-D-galacto-non-2-ulopyranosonate 9-phosphate. Phosphoenolpyruvate + D-Mannose 6-phosphate + H2O <=> 3-Deoxy-D-glycero-D-galacto-non-2-ulopyranosonate 9-phosphate + Orthophosphate (R11439, EC 2.5.1.132). Catalysed by sialic acid synthase: NANS.
  3-Deoxy-D-glycero-D-galacto-non-2-ulopyranosonate <=> CMP-3-deoxy-D-glycero-D-galacto-non-2-ulopyranosonate. CTP + 3-Deoxy-D-glycero-D-galacto-non-2-ulopyranosonate <=> Diphosphate + CMP-3-deoxy-D-glycero-D-galacto-non-2-ulopyranosonate (R11441, EC 2.7.7.92). Catalysed by N-acylneuraminate/3-deoxy-D-glycero-D-galacto-nononate cytidylyltransferase: CMAS.
  UDP-glucuronate <=> UDP-D-xylose. UDP-glucuronate <=> UDP-D-xylose + CO2 (R01384, EC 4.1.1.35). Catalysed by UDP-glucuronate decarboxylase: UXS1 (132212996).
  myo-Inositol <=> D-Glucuronate. myo-Inositol + Oxygen <=> D-Glucuronate + H2O (R01184, EC 1.13.99.1). Catalysed by inositol oxygenase: MIOX (132225979).
  N-Acetyl-D-glucosamine <=> N-Acetyl-D-glucosamine 6-phosphate. ATP + N-Acetyl-D-glucosamine <=> ADP + N-Acetyl-D-glucosamine 6-phosphate (R01201, EC 2.7.1.59). Catalysed by N-acetylglucosamine kinase: NAGK (132213230).
  Lc3Cer <=> Paragloboside. UDP-D-galactose + Lc3Cer <=> UDP + Paragloboside (R05977, EC 2.4.1.275, 2.4.1.-). Catalysed by beta-1,4-galactosyltransferase 1: B4GALT1; beta-1,4-galactosyltransferase 2: B4GALT2; beta-1,4-galactosyltransferase 3: 132216235, B4GALT3; beta-1,4-galactosyltransferase 4: B4GALT4 (132230391).
  L-Fucose 1-phosphate <=> GDP-L-fucose. GTP + L-Fucose 1-phosphate <=> Diphosphate + GDP-L-fucose (R01951, EC 2.7.7.30). Catalysed by fucose-1-phosphate guanylyltransferase: FPGT (132230939).
  Hexadecanoic acid <=> Palmitoyl-CoA. ATP + Hexadecanoic acid + CoA <=> AMP + Palmitoyl-CoA + Diphosphate (R01280, EC 6.2.1.3). Catalysed by long-chain-fatty-acid---CoA ligase: 132212320, ACSL5 (132214338), ACSL4 (132224222), ACSL1 (132228744), 132230786, ACSL6 (132235617), ACSL3 (132238282); long-chain-fatty-acid---CoA ligase: ACSBG1 (132222914), ACSBG2 (132234212).
  Ubiquinone + NADH + H+ => Ubiquinol + NAD+. Ubiquinone + NADH + H+ + 4 H+ <=> Ubiquinol + NAD+ + 4 H+ (R11945, EC 7.1.1.2). Catalysed by NADH dehydrogenase (ubiquinone) Fe-S protein 1: NDUFS1 (132238156); NADH dehydrogenase (ubiquinone) Fe-S protein 2: NDUFS2 (132220907); NADH dehydrogenase (ubiquinone) Fe-S protein 3: NDUFS3 (132241186); NADH dehydrogenase (ubiquinone) Fe-S protein 7: NDUFS7 (132235283); NADH dehydrogenase (ubiquinone) Fe-S protein 8: NDUFS8 (132241323); NADH dehydrogenase (ubiquinone) flavoprotein 1: NDUFV1 (132241326); NADH dehydrogenase (ubiquinone) flavoprotein 2: NDUFV2 (132239776).
  Ubiquinone + Succinate <=> Ubiquinol + Fumarate (R13223, EC 1.3.5.1). Catalysed by succinate dehydrogenase (ubiquinone) flavoprotein subunit: SDHA; succinate dehydrogenase (ubiquinone) iron-sulfur subunit: 132217291, SDHB.
  (Glc)3 (GlcNAc)2 (Man)9 (PP-Dol)1 + Protein asparagine <=> Dolichyl diphosphate + (Glc)3 (GlcNAc)2 (Man)9 (Asn)1. Protein asparagine + G00008 <=> Dolichyl diphosphate + G00009 (R05976, EC 2.4.99.18). Catalysed by dolichyl-diphosphooligosaccharide---protein glycosyltransferase subunit 4: 132212329, OST4 (132213559); dolichyl-diphosphooligosaccharide---protein glycosyltransferase: STT3B (132215633), STT3A (132221589); dolichyl-diphosphooligosaccharide---protein glycosyltransferase subunit 1 (ribophorin I): RPN1 (132239844); dolichyl-diphosphooligosaccharide---protein glycosyltransferase subunit 2 (ribophorin II): RPN2 (132239599); dolichyl-diphosphooligosaccharide---protein glycosyltransferase subunit DAD1/OST2: DAD1 (132240193); dolichyl-diphosphooligosaccharide---protein glycosyltransferase subunit DDOST/WBP1: DDOST (132231577).
  ADP + Orthophosphate <=> ATP + H2O. ATP + H2O <=> ADP + Orthophosphate (R00086, EC 3.6.1.15, 3.6.1.5, 3.6.1.-). Catalysed by adenosinetriphosphatase: ENTPD2 (132212620); apyrase: ENTPD8 (132212594), ENTPD1 (132214180), ENTPD3 (132215737); nucleoside-triphosphatase: NTPCR (132222398).
  Malonyl-[acyl-carrier protein] + Hexadecanoyl-[acp] <=> 3-Oxostearoyl-[acp]. Hexadecanoyl-[acp] + Malonyl-[acyl-carrier protein] <=> 3-Oxostearoyl-[acp] + Acyl-carrier protein + CO2 (R07762, EC 2.3.1.179, 2.3.1.199). Catalysed by 3-oxoacyl-[acyl-carrier-protein] synthase II: OXSM; elongation of very long chain fatty acids protein 6: ELOVL6 (132214863).
  Octanoyl-[acp] <=> Octanoic acid. Octanoyl-[acp] + H2O <=> Acyl-carrier protein + Octanoic acid (R08157, EC 3.1.2.21). Catalysed by medium-chain acyl-[acyl-carrier-protein] hydrolase: OLAH.
  Decanoyl-[acp] <=> Decanoic acid. Decanoyl-[acp] + H2O <=> Acyl-carrier protein + Decanoic acid (R08158, EC 3.1.2.21). Catalysed by medium-chain acyl-[acyl-carrier-protein] hydrolase: OLAH.
  Tetradecanoyl-[acp] <=> Tetradecanoic acid. Tetradecanoyl-[acp] + H2O <=> Acyl-carrier protein + Tetradecanoic acid (R08159, EC 3.1.2.14). Catalysed by fatty acid synthase, animal type: FASN.
  Hexadecanoyl-[acp] <=> Hexadecanoic acid. Hexadecanoyl-[acp] + H2O <=> Acyl-carrier protein + Hexadecanoic acid (R01706, EC 2.3.1.85). Catalysed by fatty acid synthase, animal type: FASN.
  Hexadecanoic acid <=> Palmitoyl-CoA. Palmitoyl-CoA + H2O <=> CoA + Hexadecanoic acid (R01274, EC 3.1.2.2, 3.1.2.22). Catalysed by acyl-coenzyme A thioesterase 1/2/4: 132231646, ACOT4 (132231656); palmitoyl-protein thioesterase: PPT1 (132231250), PPT2 (132237715); acyl-coenzyme A thioesterase 7: ACOT7 (132231744).
  Palmitoyl-CoA + Retinol <=> CoA + Retinyl palmitate (R02367, EC 2.3.1.76). Catalysed by diacylglycerol O-acyltransferase 1: DGAT1; diacylglycerol O-acyltransferase 2-like protein 4: AWAT2 (132223558).
  Links Retinyl palmitate and Hexadecanoic acid + Retinol. Retinyl palmitate + H2O <=> Retinol + Hexadecanoic acid (R02368, EC 3.1.1.-). Catalysed by patatin-like phospholipase domain-containing protein 4: PNPLA4 (132224124).
  Retinol <=> Retinal. Retinol + NAD+ <=> Retinal + NADH + H+ (R02124, EC 1.1.1.1, 1.1.1.105). Catalysed by S-(hydroxymethyl)glutathione dehydrogenase / alcohol dehydrogenase: 132215913; alcohol dehydrogenase 1/7: 132215907; alcohol dehydrogenase 6: ADH6 (132216001); alcohol dehydrogenase 4: 132215912; all-trans-retinol dehydrogenase (NAD+): SDR16C5 (132220175); dehydrogenase/reductase SDR family member 7C: DHRS7C (132218010).
  Retinal <=> beta-Carotene. beta-Carotene + Oxygen <=> 2 Retinal (R00032, EC 1.13.11.63). Catalysed by beta-carotene 15,15'-dioxygenase: BCO1 (132217224).
  Retinal <=> Retinoate. Retinal + NAD+ + H2O <=> Retinoate + NADH + H+ (R02123, EC 1.2.1.36). Catalysed by retinal dehydrogenase: ALDH1A1 (132211996), ALDH1A3 (132222991), ALDH1A2 (132236847).
  Retinoate <=> all-trans-4-Hydroxyretinoic acid. Retinoate + [Reduced NADPH---hemoprotein reductase] + Oxygen <=> all-trans-4-Hydroxyretinoic acid + [Oxidized NADPH---hemoprotein reductase] + H2O (R08392, EC 1.14.14.1, 1.14.14.-). Catalysed by cytochrome P450 family 1 subfamily A1: CYP1A1 (132212050); cytochrome P450 family 1 subfamily A2: CYP1A2; cytochrome P450 family 2 subfamily B: 132216860; cytochrome P450 family 2 subfamily C: 132214162, 132214163, 132214164, 132214227; cytochrome P450 family 2 subfamily S1: CYP2S1 (132216847); cytochrome P450 family 2 subfamily W1: CYP2W1 (132236064); cytochrome P450 family 3 subfamily A: 132232293, 132232294, 132232295, 132232296; cytochrome P450 family 26 subfamily A: CYP26A1 (132215007); cytochrome P450 family 26 subfamily B: CYP26B1 (132213224); cytochrome P450 family 26 subfamily C: CYP26C1 (132214546).
  Retinal <=> Retinoate. Retinal + Oxygen + H2O <=> Retinoate + Hydrogen peroxide (R02125, EC 1.2.3.1). Catalysed by aldehyde oxidase: 132238107.
  Links Retinol and Retinyl ester. Acyl-CoA + Retinol <=> CoA + Retinyl ester (R02366, EC 2.3.1.76). Catalysed by diacylglycerol O-acyltransferase 1: DGAT1; diacylglycerol O-acyltransferase 2-like protein 4: AWAT2.
  Links Retinyl ester and 11-cis-Retinol. Retinyl ester + H2O <=> 11-cis-Retinol + Fatty acid (R08388, EC 3.1.1.64). Catalysed by retinoid isomerohydrolase / lutein isomerase: RPE65 (132230955).
  11-cis-Retinol <=> 11-cis-Retinyl palmitate. Palmitoyl-CoA + 11-cis-Retinol <=> CoA + 11-cis-Retinyl palmitate (R08381, EC 2.3.1.76). Catalysed by diacylglycerol O-acyltransferase 1: DGAT1.
  11-cis-Retinol <=> 11-cis-Retinyl palmitate. Palmitoylphosphatidylcholine + 11-cis-Retinol <=> 11-cis-Retinyl palmitate + 2-Acyl-sn-glycero-3-phosphocholine (R08389, EC 2.3.1.135). Catalysed by phosphatidylcholine-retinol O-acyltransferase: LRAT (132235445).
  Retinol <=> Retinal. Retinol + NADP+ <=> Retinal + NADPH + H+ (R08379, EC 1.1.1.300, 1.1.1.-). Catalysed by short-chain dehydrogenase/reductase 3: DHRS3 (132231667); dehydrogenase/reductase SDR family member 4: 132240790; retinol dehydrogenase 8: RDH8 (132235085); retinol dehydrogenase 10: RDH10 (132220016); retinol dehydrogenase 11: RDH11 (132232904); retinol dehydrogenase 12: RDH12 (132232897); retinol dehydrogenase 13: RDH13 (132216506).
  Links Retinol and Retinyl ester. Phosphatidylcholine + Retinol <=> 2-Acyl-sn-glycero-3-phosphocholine + Retinyl ester (R08387, EC 2.3.1.135). Catalysed by phosphatidylcholine-retinol O-acyltransferase: LRAT.
  CoA <=> Acyl-carrier protein. CoA + Apo-[acyl-carrier protein] <=> Adenosine 3',5'-bisphosphate + Acyl-carrier protein (R01625, EC 2.7.8.-). Catalysed by 4'-phosphopantetheinyl transferase: AASDHPPT (132240579).
  Pantetheine 4'-phosphate <=> Dephospho-CoA. Dephospho-CoA + H2O <=> Pantetheine 4'-phosphate + AMP (R03036, EC 3.6.1.9). Catalysed by ectonucleotide pyrophosphatase/phosphodiesterase family member 1/3: ENPP3 (132236889), ENPP1 (132236891).
  Malonyl-CoA <=> Very-long-chain 3-oxoacyl-CoA. Very-long-chain acyl-CoA + Malonyl-CoA <=> Very-long-chain 3-oxoacyl-CoA + CO2 + CoA (R10825, EC 2.3.1.199). Catalysed by elongation of very long chain fatty acids protein 6: ELOVL6; elongation of very long chain fatty acids protein 2: ELOVL2 (132230714); elongation of very long chain fatty acids protein 5: ELOVL5 (132237223); elongation of very long chain fatty acids protein 1: ELOVL1 (132231178); elongation of very long chain fatty acids protein 3: ELOVL3 (132214272); elongation of very long chain fatty acids protein 4: ELOVL4 (132237131); elongation of very long chain fatty acids protein 7: ELOVL7 (132233611).
  Acetoacetyl-CoA <=> Acetoacetate. Succinyl-CoA + Acetoacetate <=> Succinate + Acetoacetyl-CoA (R00410, EC 2.8.3.5). Catalysed by 3-oxoacid CoA-transferase: OXCT2 (132231932), OXCT1 (132233726).
  Acetoacetyl-CoA <=> Acetoacetate. ATP + Acetoacetate + CoA <=> AMP + Diphosphate + Acetoacetyl-CoA (R01357, EC 6.2.1.16). Catalysed by acetoacetyl-CoA synthetase: AACS (132221808).
  Cholesterol <=> Cholesterol sulfate. Cholesterol + Sulfate <=> Cholesterol sulfate + H2O (R08941, EC 3.1.6.2). Catalysed by steryl-sulfatase: STS (132223999).
  Cholesterol <=> Cholesterol sulfate. Cholesterol + 3'-Phosphoadenylyl sulfate <=> Cholesterol sulfate + Adenosine 3',5'-bisphosphate (R08977, EC 2.8.2.2). Catalysed by alcohol sulfotransferase: SULT2B1 (132216652).
  3alpha,7alpha-Dihydroxy-5beta-cholestane <=> 3alpha,7alpha,12alpha-Trihydroxy-5beta-cholestane. 3alpha,7alpha-Dihydroxy-5beta-cholestane + [Reduced NADPH---hemoprotein reductase] + Oxygen <=> 3alpha,7alpha,12alpha-Trihydroxy-5beta-cholestane + [Oxidized NADPH---hemoprotein reductase] + H2O (R07204, EC 1.14.14.139). Catalysed by sterol 12-alpha-hydroxylase: CYP8B1.
  Chenodeoxycholoyl-CoA <=> Chenodeoxycholate. Chenodeoxycholoyl-CoA + AMP + Diphosphate <=> Chenodeoxycholate + CoA + ATP (R08743, EC 6.2.1.7). Catalysed by solute carrier family 27 (fatty acid transporter), member 5: SLC27A5.
  Episterol <=> 5,7,24(28)-Ergostatrienol. Episterol + 2 Ferrocytochrome b5 + Oxygen + 2 H+ <=> 5,7,24(28)-Ergostatrienol + 2 Ferricytochrome b5 + 2 H2O (R07505). Catalysed by Delta7-sterol 5-desaturase: SC5D.
  24-Methylenecholesterol <=> 24-epi-Campesterol. 24-Methylenecholesterol + NADPH + H+ <=> 24-epi-Campesterol + NADP+ (R11096, EC 1.3.1.-). Catalysed by Delta24-sterol reductase: DHCR24.
  beta-Alanine <=> beta-Alanyl-L-lysine. ATP + L-Lysine + beta-Alanine <=> ADP + Orthophosphate + beta-Alanyl-L-lysine (R00910, EC 6.3.2.11). Catalysed by carnosine synthase: CARNS1 (132241332).
  beta-Alanine <=> Carnosine. ATP + L-Histidine + beta-Alanine <=> ADP + Orthophosphate + Carnosine (R01164, EC 6.3.2.11). Catalysed by carnosine synthase: CARNS1.
  Carnosine <=> beta-Alanyl-N(pi)-methyl-L-histidine. S-Adenosyl-L-methionine + Carnosine <=> S-Adenosyl-L-homocysteine + beta-Alanyl-N(pi)-methyl-L-histidine (R02144, EC 2.1.1.22). Catalysed by carnosine N-methyltransferase: CARNMT1 (132212005).
  beta-Alanine <=> Carnosine. Carnosine + H2O <=> beta-Alanine + L-Histidine (R01166, EC 3.4.13.18, 3.4.13.20). Catalysed by beta-Ala-His dipeptidase: CNDP1 (132239692); cytosolic nonspecific dipeptidase: CNDP2 (132239693).
  beta-Alanine + N(pi)-Methyl-L-histidine <=> beta-Alanyl-N(pi)-methyl-L-histidine. ATP + N(pi)-Methyl-L-histidine + beta-Alanine <=> ADP + Orthophosphate + beta-Alanyl-N(pi)-methyl-L-histidine (R03286, EC 6.3.2.11). Catalysed by carnosine synthase: CARNS1.
  beta-Alanine + N(pi)-Methyl-L-histidine <=> beta-Alanyl-N(pi)-methyl-L-histidine. beta-Alanyl-N(pi)-methyl-L-histidine + H2O <=> beta-Alanine + N(pi)-Methyl-L-histidine (R03288, EC 3.4.13.20). Catalysed by beta-Ala-His dipeptidase: CNDP1.
  3-Oxopropanoate <=> beta-Alanine. beta-Alanine + 2-Oxoglutarate <=> 3-Oxopropanoate + L-Glutamate (R00908, EC 2.6.1.19). Catalysed by 4-aminobutyrate aminotransferase / (S)-3-amino-2-methylpropionate transaminase: ABAT.
  Propanoyl-CoA <=> (S)-Methylmalonyl-CoA. (S)-Methylmalonyl-CoA <=> Propanoyl-CoA + CO2 (R00923, EC 4.1.1.-). Catalysed by ethylmalonyl-CoA/methylmalonyl-CoA decarboxylase: ECHDC1 (132236866).
  Methylmalonate <=> (R)-Methylmalonyl-CoA. Methylmalonate + CoA + ATP <=> (R)-Methylmalonyl-CoA + AMP + Diphosphate (R03383, EC 6.2.1.-). Catalysed by malonyl-CoA/methylmalonyl-CoA synthetase: ACSF3 (132217075).
  Propanoyl-CoA <=> 2-Methylacetoacetyl-CoA. Propanoyl-CoA + Acetyl-CoA <=> CoA + 2-Methylacetoacetyl-CoA (R00927, EC 2.3.1.16). Catalysed by acetyl-CoA acyltransferase 2: ACAA2; acetyl-CoA acyltransferase: HADHB; acetyl-CoA acyltransferase 1: ACAA1.
  Propanoyl-CoA <=> Enzyme N6-(S-propyldihydrolipoyl)lysine. Propanoyl-CoA + Enzyme N6-(dihydrolipoyl)lysine <=> CoA + Enzyme N6-(S-propyldihydrolipoyl)lysine (R10998, EC 2.3.1.168). Catalysed by 2-oxoisovalerate dehydrogenase E2 component (dihydrolipoyl transacylase): DBT.
  2,5-Dichloro-4-oxohex-2-enedioate <=> 2,5-Dichloro-carboxymethylenebut-2-en-4-olide. 2,5-Dichloro-carboxymethylenebut-2-en-4-olide + H2O <=> 2,5-Dichloro-4-oxohex-2-enedioate (R06835, EC 3.1.1.45). Catalysed by carboxymethylenebutenolidase: CMBL (132233687).
  L-Glutamate <=> L-Glutamine. L-Glutamine + H2O <=> L-Glutamate + Ammonia (R00256, EC 3.5.1.2, 6.3.5.5). Catalysed by glutaminase: GLS2 (132227770), GLS (132238063); carbamoyl-phosphate synthase / aspartate carbamoyltransferase / dihydroorotase: CAD.
  2-Oxoglutaramate <=> 2-Oxoglutarate. 2-Oxoglutaramate + H2O <=> 2-Oxoglutarate + Ammonia (R00269, EC 3.5.1.3). Catalysed by omega-amidase: NIT2 (132230463).
  L-Glutamate <=> (S)-1-Pyrroline-5-carboxylate. (S)-1-Pyrroline-5-carboxylate + NAD+ + 2 H2O <=> L-Glutamate + NADH + H+ (R00707, EC 1.2.1.88). Catalysed by 1-pyrroline-5-carboxylate dehydrogenase: ALDH4A1.
  2-Oxoglutarate <=> L-Glutamate. L-Glutamate + NAD+ + H2O <=> 2-Oxoglutarate + Ammonia + NADH + H+ (R00243, EC 1.4.1.3). Catalysed by glutamate dehydrogenase (NAD(P)+): GLUD1.
  Glycine + 2-Oxoglutarate <=> Glyoxylate + L-Glutamate. Glycine + H2O + Oxygen <=> Glyoxylate + Ammonia + Hydrogen peroxide (R00366, EC 1.4.3.3). Catalysed by D-amino-acid oxidase: DAO (132221709).
  Glyoxylate <=> Glycolate. Glycolate + NADP+ <=> Glyoxylate + NADPH + H+ (R00465, EC 1.1.1.79). Catalysed by glyoxylate/hydroxypyruvate reductase: GRHPR.
  Glyoxylate <=> (4R)-4-Hydroxy-2-oxoglutarate. (4R)-4-Hydroxy-2-oxoglutarate <=> Pyruvate + Glyoxylate (R00471, EC 4.1.3.16). Catalysed by 4-hydroxy-2-oxoglutarate aldolase: HOGA1 (132214200).
  (4R)-4-Hydroxy-2-oxoglutarate <=> L-erythro-4-Hydroxyglutamate. L-erythro-4-Hydroxyglutamate + 2-Oxoglutarate <=> (4R)-4-Hydroxy-2-oxoglutarate + L-Glutamate (R05052, EC 2.6.1.1). Catalysed by aspartate aminotransferase, cytoplasmic: GOT1, GOT1L1; aspartate aminotransferase, mitochondrial: GOT2.
  L-erythro-4-Hydroxyglutamate <=> L-1-Pyrroline-3-hydroxy-5-carboxylate. L-1-Pyrroline-3-hydroxy-5-carboxylate + NAD+ + 2 H2O <=> L-erythro-4-Hydroxyglutamate + NADH + H+ (R04444, EC 1.2.1.88). Catalysed by 1-pyrroline-5-carboxylate dehydrogenase: ALDH4A1.
  L-erythro-4-Hydroxyglutamate <=> L-1-Pyrroline-3-hydroxy-5-carboxylate. L-1-Pyrroline-3-hydroxy-5-carboxylate + NADP+ + 2 H2O <=> L-erythro-4-Hydroxyglutamate + NADPH + H+ (R04445, EC 1.2.1.88). Catalysed by 1-pyrroline-5-carboxylate dehydrogenase: ALDH4A1.
  L-erythro-4-Hydroxyglutamate <=> L-4-Hydroxyglutamate semialdehyde. L-erythro-4-Hydroxyglutamate + NADH + H+ <=> L-4-Hydroxyglutamate semialdehyde + NAD+ + H2O (R05051, EC 1.2.1.88). Catalysed by 1-pyrroline-5-carboxylate dehydrogenase: ALDH4A1.
  L-Serine + Glyoxylate <=> Glycine + Hydroxypyruvate. L-Serine + Pyruvate <=> Hydroxypyruvate + L-Alanine (R00585, EC 2.6.1.51). Catalysed by alanine-glyoxylate transaminase / serine-glyoxylate transaminase / serine-pyruvate transaminase: AGXT.
  Pyridoxine <=> Pyridoxine phosphate. ATP + Pyridoxine <=> ADP + Pyridoxine phosphate (R01909, EC 2.7.1.35). Catalysed by pyridoxine kinase: PDXK (132229943).
  Pyridoxine <=> Pyridoxine phosphate. Pyridoxine + Orthophosphate <=> Pyridoxine phosphate + H2O (R01911, EC 3.1.3.74). Catalysed by pyridoxal phosphate phosphatase PHOSPHO2: 132228617, PHOSPHO2 (132238557).
  Hydroxypyruvate <=> 2-Hydroxy-3-oxopropanoate (R01394, EC 5.3.1.22). Catalysed by hydroxypyruvate isomerase: HYI (132231181).
  Glycine <=> L-2-Amino-3-oxobutanoic acid. Acetyl-CoA + Glycine <=> CoA + L-2-Amino-3-oxobutanoic acid (R00371, EC 2.3.1.29). Catalysed by glycine C-acetyltransferase: GCAT (132226991).
  L-Threonine <=> L-2-Amino-3-oxobutanoic acid. L-Threonine + NAD+ <=> L-2-Amino-3-oxobutanoic acid + NADH + H+ (R01465, EC 1.1.1.103). Catalysed by threonine 3-dehydrogenase: 132234236.
  L-Aspartate <=> N-Acetyl-L-aspartate. Acetyl-CoA + L-Aspartate <=> CoA + N-Acetyl-L-aspartate (R00487, EC 2.3.1.17). Catalysed by aspartate N-acetyltransferase: ASPNAT (132222439).
  L-Aspartate <=> N-Acetyl-L-aspartate. N-Acetyl-L-aspartate + H2O <=> Acetate + L-Aspartate (R00488, EC 3.5.1.15). Catalysed by aspartoacylase: ASPA (132218214).
  D-Aspartate <=> Oxaloacetate. D-Aspartate + H2O + Oxygen <=> Oxaloacetate + Ammonia + Hydrogen peroxide (R00359, EC 1.4.3.1). Catalysed by D-aspartate oxidase: DDO (132236997).
  Acetate <=> Acetyl-CoA. Acetyl-CoA + H2O <=> CoA + Acetate (R00227, EC 3.1.2.1). Catalysed by acetyl-CoA hydrolase: ACOT12 (132233461).
  Acetate <=> Acetyl adenylate. ATP + Acetate <=> Diphosphate + Acetyl adenylate (R00316, EC 6.2.1.1). Catalysed by acetyl-CoA synthetase: ACSS1, ACSS2.
  Acetyl adenylate <=> Acetyl-CoA. Acetyl adenylate + CoA <=> AMP + Acetyl-CoA (R00236, EC 6.2.1.1). Catalysed by acetyl-CoA synthetase: ACSS1, ACSS2.
  Acetaldehyde <=> Acetate. Acetaldehyde + NAD+ + H2O <=> Acetate + NADH + H+ (R00710, EC 1.2.1.3). Catalysed by aldehyde dehydrogenase (NAD+): ALDH1B1, ALDH16A1, ALDH3A2, ALDH2; aldehyde dehydrogenase family 9 member A1: ALDH9A1; aldehyde dehydrogenase family 7 member A1: ALDH7A1.
  Acetaldehyde <=> Acetate. Acetaldehyde + NADP+ + H2O <=> Acetate + NADPH + H+ (R00711, EC 1.2.1.5). Catalysed by aldehyde dehydrogenase (NAD(P)+): ALDH3A1, ALDH3B2, ALDH3B1.
  Pyruvate <=> (R)-Lactate. (R)-Lactate + 2 Ferricytochrome c <=> Pyruvate + 2 Ferrocytochrome c + 2 H+ (R00197, EC 1.1.2.4). Catalysed by D-lactate dehydrogenase (cytochrome): LDHD (132217329).
  Acetyl phosphate <=> Acetate. Acetyl phosphate + H2O <=> Acetate + Orthophosphate (R00317, EC 3.6.1.7). Catalysed by acylphosphatase: 132229267.
  Pyruvate <=> Acetyl-CoA. Pyruvate + CoA + NAD+ <=> Acetyl-CoA + CO2 + NADH + H+ (R00209, EC 1.2.1.104). Catalysed by pyruvate dehydrogenase E1 component subunit alpha: PDHA1 (132224485), PDHA2 (132227068); pyruvate dehydrogenase E1 component subunit beta: PDHB (132215247); dihydrolipoyl dehydrogenase: DLD; pyruvate dehydrogenase E2 component (dihydrolipoyllysine-residue acetyltransferase): DLAT (132240546).
  Pyruvate <=> (S)-Lactate. (S)-Lactate + NAD+ <=> Pyruvate + NADH + H+ (R00703, EC 1.1.1.27). Catalysed by L-lactate dehydrogenase: LDHB (132227366), LDHA (132241040).
  Pyruvate <=> L-Cysteine. L-Cysteine + H2O <=> Hydrogen sulfide + Pyruvate + Ammonia (R00782, EC 4.4.1.1, 4.4.1.13). Catalysed by kynurenine---oxoglutarate transaminase / cysteine-S-conjugate beta-lyase / glutamine---phenylpyruvate transaminase: KYAT1, KYAT3; cystathionine gamma-lyase: CTH.
  L-Cystine <=> Thiocysteine. L-Cystine + H2O <=> Pyruvate + Ammonia + Thiocysteine (R02408, EC 4.4.1.1, 4.4.1.13). Catalysed by kynurenine---oxoglutarate transaminase / cysteine-S-conjugate beta-lyase / glutamine---phenylpyruvate transaminase: KYAT1, KYAT3; cystathionine gamma-lyase: CTH.
  L-Cysteate <=> 3-Sulfopyruvate. L-Cysteate + 2-Oxoglutarate <=> 3-Sulfopyruvate + L-Glutamate (R02433, EC 2.6.1.1). Catalysed by aspartate aminotransferase, cytoplasmic: GOT1, GOT1L1; aspartate aminotransferase, mitochondrial: GOT2.
  Pyruvate <=> Mercaptopyruvate. Mercaptopyruvate + Thioredoxin <=> Hydrogen sulfide + Pyruvate + Thioredoxin disulfide (R03105, EC 2.8.1.2). Catalysed by thiosulfate/3-mercaptopyruvate sulfurtransferase: TST (132227013), MPST (132227014).
  Mercaptopyruvate <=> L-Cysteine. L-Cysteine + 2-Oxoglutarate <=> Mercaptopyruvate + L-Glutamate (R00895, EC 2.6.1.3). Catalysed by cysteine transaminase: CISD1 (132214947).
  3-Sulfinylpyruvate <=> 3-Sulfino-L-alanine. 3-Sulfino-L-alanine + 2-Oxoglutarate <=> 3-Sulfinylpyruvate + L-Glutamate (R02619, EC 2.6.1.1). Catalysed by aspartate aminotransferase, cytoplasmic: GOT1, GOT1L1; aspartate aminotransferase, mitochondrial: GOT2.
  3-Sulfino-L-alanine <=> L-Cysteine. L-Cysteine + Oxygen <=> 3-Sulfino-L-alanine (R00893, EC 1.13.11.20). Catalysed by cysteine dioxygenase: CDO1 (132233335).
  L-Cysteine + [Enzyme]-cysteine <=> [Enzyme]-S-sulfanylcysteine. [Enzyme]-cysteine + L-Cysteine <=> [Enzyme]-S-sulfanylcysteine + L-Alanine (R07460, EC 2.8.1.7). Catalysed by cysteine desulfurase: NFS1 (132239567).
  3-Sulfino-L-alanine <=> Hypotaurine. 3-Sulfino-L-alanine <=> Hypotaurine + CO2 (R02466, EC 4.1.1.15). Catalysed by glutamate decarboxylase: GAD2, GAD1.
  Taurine <=> L-Cysteate. L-Cysteate <=> Taurine + CO2 (R01682, EC 4.1.1.15). Catalysed by glutamate decarboxylase: GAD2, GAD1.
  Hypotaurine <=> Taurine. Hypotaurine + NADPH + H+ + Oxygen <=> Taurine + NADP+ + H2O (R12959, EC 1.8.1.-). Catalysed by dimethylaniline monooxygenase (N-oxide forming) / hypotaurine monooxygenase: FMO3 (132220278), FMO1 (132220409), 132220958, FMO2 (132221408).
  Mercaptopyruvate <=> L-Cysteine. L-Cysteine + 2-Oxoglutarate <=> Mercaptopyruvate + Glutamate (R00896, EC 2.6.1.1). Catalysed by aspartate aminotransferase, cytoplasmic: GOT1, GOT1L1; aspartate aminotransferase, mitochondrial: GOT2.
  Phosphoenolpyruvate <=> Pyruvate. Nucleoside triphosphate + Pyruvate <=> NDP + Phosphoenolpyruvate (R02320, EC 2.7.1.40). Catalysed by pyruvate kinase: PKM; pyruvate kinase isozymes R/L: PKLR.
  Oxaloacetate <=> L-Aspartate. L-Aspartate + H2O + Oxygen <=> Oxaloacetate + Ammonia + Hydrogen peroxide (R00357, EC 1.4.3.2). Catalysed by L-amino-acid oxidase: IL4I1, 132229771.
  2-Oxoglutarate <=> Succinyl-CoA. 2-Oxoglutarate + CoA + NAD+ <=> Succinyl-CoA + CO2 + NADH + H+ (R08549, EC 1.2.1.105). Catalysed by 2-oxoglutarate dehydrogenase E1 component: OGDH, OGDHL; dihydrolipoyl dehydrogenase: DLD; 2-oxoglutarate dehydrogenase E2 component (dihydrolipoamide succinyltransferase): DLST, 132238506.
  D-Glutamate <=> D-Glutamine. D-Glutamine + H2O <=> D-Glutamate + Ammonia (R01579, EC 3.5.1.2). Catalysed by glutaminase: GLS2, GLS.
  D-Glutamate <=> 5-Oxo-D-proline. D-Glutamate <=> 5-Oxo-D-proline + H2O (R01583, EC 4.2.1.48). Catalysed by D-glutamate cyclase: DGLUCY (132230517).
  trans,trans-Farnesyl diphosphate <=> Squalene. 2 trans,trans-Farnesyl diphosphate + NADPH + H+ <=> Squalene + 2 Diphosphate + NADP+ (R06223, EC 2.5.1.21). Catalysed by farnesyl-diphosphate farnesyltransferase: FDFT1.
  Lanosterol <=> 4,4-Dimethyl-5alpha-cholesta-8,14,24-trien-3beta-ol. Lanosterol + 6 Reduced ferredoxin + 6 H+ + 3 Oxygen <=> 4,4-Dimethyl-5alpha-cholesta-8,14,24-trien-3beta-ol + Formate + 6 Oxidized ferredoxin + 4 H2O (R12323, EC 1.14.15.36). Catalysed by sterol 14alpha-demethylase: CYP51A1.
  Zymosterol <=> 5alpha-Cholesta-7,24-dien-3beta-ol (R04804, EC 5.3.3.5). Catalysed by cholestenol Delta-isomerase: EBP.
  Desmosterol <=> Cholesterol. Cholesterol + NADP+ <=> Desmosterol + H+ + NADPH (R01457, EC 1.3.1.72). Catalysed by Delta24-sterol reductase: DHCR24.
  7-Dehydrodesmosterol <=> 7-Dehydrocholesterol. 7-Dehydrodesmosterol + NADPH + H+ <=> 7-Dehydrocholesterol + NADP+ (R07507, EC 1.3.1.72). Catalysed by Delta24-sterol reductase: DHCR24.
  Lathosterol <=> 5alpha-Cholesta-7,24-dien-3beta-ol. Lathosterol + NADP+ <=> 5alpha-Cholesta-7,24-dien-3beta-ol + NADPH + H+ (R05703, EC 1.3.1.72). Catalysed by Delta24-sterol reductase: DHCR24.
  2-Methylpropanoyl-CoA <=> 2-Methylprop-2-enoyl-CoA. 2-Methylpropanoyl-CoA + Acceptor <=> 2-Methylprop-2-enoyl-CoA + Reduced acceptor (R02661, EC 1.3.8.1, 1.3.8.5, 1.3.8.7, 1.3.99.-). Catalysed by butyryl-CoA dehydrogenase: ACADS; acyl-CoA dehydrogenase: ACADM; short-chain 2-methylacyl-CoA dehydrogenase: ACADSB; isobutyryl-CoA dehydrogenase: ACAD8 (132221691).
  2-Methylprop-2-enoyl-CoA <=> (S)-3-Hydroxyisobutyryl-CoA. 2-Methylprop-2-enoyl-CoA + H2O <=> (S)-3-Hydroxyisobutyryl-CoA (R04224, EC 4.2.1.17). Catalysed by enoyl-CoA hydratase: ECHS1; enoyl-CoA hydratase / 3-hydroxyacyl-CoA dehydrogenase / 3,2-trans-enoyl-CoA isomerase: EHHADH; enoyl-CoA hydratase / long-chain 3-hydroxyacyl-CoA dehydrogenase: HADHA.
  (S)-3-Hydroxyisobutyryl-CoA <=> (S)-3-Hydroxyisobutyrate. (S)-3-Hydroxyisobutyryl-CoA + H2O <=> CoA + (S)-3-Hydroxyisobutyrate (R05064, EC 3.1.2.4). Catalysed by 3-hydroxyisobutyryl-CoA hydrolase: HIBCH.
  (S)-3-Hydroxyisobutyrate <=> (S)-Methylmalonate semialdehyde. (S)-3-Hydroxyisobutyrate + NAD+ <=> (S)-Methylmalonate semialdehyde + NADH + H+ (R05066, EC 1.1.1.31). Catalysed by 3-hydroxyisobutyrate dehydrogenase: HIBADH (132243071).
  (S)-Methylmalonate semialdehyde <=> Propanoyl-CoA. (S)-Methylmalonate semialdehyde + CoA + NAD+ <=> Propanoyl-CoA + CO2 + NADH + H+ (R00935, EC 1.2.1.27). Catalysed by malonate-semialdehyde dehydrogenase (acetylating) / methylmalonate-semialdehyde dehydrogenase: ALDH6A1.
  (S)-Methylmalonate semialdehyde <=> Methylmalonate. (S)-Methylmalonate semialdehyde + NAD+ + H2O <=> Methylmalonate + NADH + H+ (R03869, EC 1.2.1.3). Catalysed by aldehyde dehydrogenase (NAD+): ALDH1B1, ALDH16A1, ALDH3A2, ALDH2; aldehyde dehydrogenase family 9 member A1: ALDH9A1; aldehyde dehydrogenase family 7 member A1: ALDH7A1.
  (S)-Methylmalonate semialdehyde <=> Methylmalonate. Methylmalonate + Hydrogen peroxide <=> (S)-Methylmalonate semialdehyde + Oxygen + H2O (R03871, EC 1.2.3.1). Catalysed by aldehyde oxidase: 132238107.
  (S)-Methylmalonate semialdehyde <=> L-3-Aminoisobutanoate. L-3-Aminoisobutanoate + 2-Oxoglutarate <=> (S)-Methylmalonate semialdehyde + L-Glutamate (R04188, EC 2.6.1.22). Catalysed by 4-aminobutyrate aminotransferase / (S)-3-amino-2-methylpropionate transaminase: ABAT.
  2-Methylpropanoyl-CoA <=> [Dihydrolipoyllysine-residue (2-methylpropanoyl)transferase] S-(2-methylpropanoyl)dihydrolipoyllysine. 2-Methylpropanoyl-CoA + Enzyme N6-(dihydrolipoyl)lysine <=> CoA + [Dihydrolipoyllysine-residue (2-methylpropanoyl)transferase] S-(2-methylpropanoyl)dihydrolipoyllysine (R02662, EC 2.3.1.168). Catalysed by 2-oxoisovalerate dehydrogenase E2 component (dihydrolipoyl transacylase): DBT.
  (9Z,12Z,15Z)-Octadecatrienoic acid <=> Phosphatidylcholine. Phosphatidylcholine + H2O <=> 1-Acyl-sn-glycero-3-phosphocholine + (9Z,12Z,15Z)-Octadecatrienoic acid (R07859, EC 3.1.1.4). Catalysed by secretory phospholipase A2: PLA2G12A (132214821), PLA2G12B (132214840), PLA2G1B (132221767), PLA2G3 (132222154), PLA2G2F (132229545), PLA2G2D (132229546), PLA2G5 (132229547), PLA2G2E (132229794), PLA2G2C (132231586), 132231588, 132231589, 132231590, 132231592, PLA2G2A (132231593), 132233109; phospholipase B1, membrane-associated: PLB1 (132213509); cytosolic phospholipase A2: PLA2G4D (132219953), PLA2G4A (132220296), PLA2G4F (132238642), PLA2G4E (132238656); calcium-independent phospholipase A2: PLA2G6 (132226975); HRAS-like suppressor 3: 132241510, 132241511, PLAAT3 (132241512), 132241514.
  Phosphatidylcholine <=> Phosphatidate. Phosphatidylcholine + H2O <=> Phosphatidate + Choline (R01310, EC 3.1.4.4). Catalysed by phospholipase D1/2: PLD2 (132218137), PLD1 (132230108); phospholipase D3/4: PLD3 (132216886), PLD4 (132228405).
  Phosphatidylcholine <=> Phosphatidylserine. Phosphatidylcholine + L-Serine <=> Phosphatidylserine + Choline (R07377). Catalysed by phosphatidylserine synthase 1: PTDSS1 (132219698).
  (9Z,12Z,15Z)-Octadecatrienoic acid <=> Phosphatidylcholine. Phosphatidylcholine + H2O <=> 2-Acyl-sn-glycero-3-phosphocholine + (9Z,12Z,15Z)-Octadecatrienoic acid (R07860, EC 3.1.1.32). Catalysed by HRAS-like suppressor 3: 132241510, 132241511, PLAAT3, 132241514.
  Phenylpyruvate <=> 2-Hydroxy-3-phenylpropenoate (R01378, EC 5.3.2.1). Catalysed by phenylpyruvate tautomerase: MIF (132222005).
  L-Phenylalanine <=> Phenylpyruvate. L-Phenylalanine + H2O + Oxygen <=> Phenylpyruvate + Ammonia + Hydrogen peroxide (R00689, EC 1.4.3.2). Catalysed by L-amino-acid oxidase: IL4I1, 132229771.
